495.31 (emmamglass/Bacterial_Pathogens_GENRE_Database): Pyruvate metabolism
Organism: Neisseria elongata
12 reactions and 15 genes.
The model file names no subsystems; reactions are grouped by the subsystem or pathway that their identifiers have in BiGG, VMH, KEGG or MetaCyc, so a group may be only a fragment of its pathway.
Gene identifiers with a prefix, such as nel:NELON_02310, appear to be sequence matches in KEGG and can belong to other species.

1. Glyoxalase Ii, EC 3.1.2.6
   (R)-S-Lactoylglutathione + H2O ⇌ GSH + D-Lactate + H+  (cytosol)
   Genes: nel:NELON_02310 or srg:XF24_00487 or nel:NELON_05445

2. (R)-S-Lactoylglutathione methylglyoxal-lyase (isomerizing), EC 4.4.1.5
   (R)-S-Lactoylglutathione ⇌ GSH + 2-Oxopropanal  (cytosol)
   Genes: nel:NELON_06170

3. Aldehyde Dehydrogenase, EC 1.2.1.22, 1.2.1.23, 1.2.1.3
   2-Oxopropanal + H2O + NAD ⇌ NADH + Pyruvate + 2 H+  (cytosol)
   Genes: nel:NELON_11620

4. L-Lactate Dehydrogenase (Ferricytochrome), EC 1.1.2.3
   L-Lactate + 2 Cytochrome c3+ ⇌ Pyruvate + 2 H+ + 2 Cytochrome c2+  (cytosol)
   Genes: spiu:SPICUR_03650 or nel:NELON_06040

5. D-Lactate Dehydrogenase, EC 1.1.1.28
   NAD + D-Lactate ⇌ NADH + Pyruvate + H+  (cytosol)
   Genes: nel:NELON_04525

6. (R)-Lactate:ferricytochrome-c 2-oxidoreductase, EC 1.1.2.4
   2 Cytochrome c3+ + D-Lactate ⇌ Pyruvate + 2 H+ + 2 Cytochrome c2+  (cytosol)
   Genes: rru:Rru_A0442

7. ATP:pyruvate, water phosphotransferase, EC 2.7.9.2
   H2O + ATP + Pyruvate → Phosphate + AMP + Phosphoenolpyruvate + 3 H+  (cytosol)
   Genes: nsi:A6J88_10100 or nel:NELON_07615

8. NTP:pyruvate O2-phosphotransferase, EC 2.7.1.40
   NTP + Pyruvate ⇌ NDP + Phosphoenolpyruvate + H+  (cytosol)
   Genes: nel:NELON_05250

9. Malate Dehydrogenase (Oxaloacetate Decarboxylating) (Nadp+), EC 1.1.1.40
   NADP + L-Malate ⇌ NADPH + CO2 + Pyruvate  (cytosol)
   Genes: nel:NELON_07155

10. Acetyl-CoA hydrolase, EC 3.1.2.1
   H2O + Acetyl-CoA → CoA + Acetate + H+  (cytosol)
   Genes: bba:Bd1620

11. (S)-lactaldehyde:NAD+ oxidoreductase, EC 1.2.1.-, 1.2.1.21, 1.2.1.22
   L-Lactaldehyde + H2O + NAD ⇌ NADH + 2 H+ + L-Lactate  (cytosol)
   Genes: nel:NELON_11620

12. Malate Synthase, EC 2.3.3.9, 4.1.3.2
   H2O + Acetyl-CoA + Glyoxalate → CoA + H+ + L-Malate  (cytosol)
   Genes: nel:NELON_08230